Cardiolipin Biosynthesis CL(i-13:0/a-21:0/i-18:0/a-13:0) (SMP0056451, PW057369)

Organism: Homo sapiens
Category: Metabolite Pathway / Disease

Summary
Cardiolipin (CL) is an important component of the inner mitochondrial membrane where it constitutes about 20% of the total lipid composition. It is essential for the optimal function of numerous enzymes that are involved in mitochondrial energy metabolism. (Wikipedia) Cardiolipin biosynthesis occurs mainly in the mitochondria, but there also exists an alternative synthesis route for CDP-diacylglycerol that takes place in the endoplasmic reticulum. This second route may supplement this pathway. All membrane-localized enzymes are coloured dark green in the image. First, dihydroxyacetone phosphate (or glycerone phosphate) from glycolysis is used by the cytosolic enzyme glycerol-3-phosphate dehydrogenase [NAD(+)] to synthesize sn-glycerol 3-phosphate. Second, the mitochondrial outer membrane enzyme glycerol-3-phosphate acyltransferase esterifies an acyl-group to the sn-1 position of sn-glycerol 3-phosphate to form 1-acyl-sn-glycerol 3-phosphate (lysophosphatidic acid or LPA). Third, the enzyme 1-acyl-sn-glycerol-3-phosphate acyltransferase converts LPA into phosphatidic acid (PA or 1,2-diacyl-sn-glycerol 3-phosphate) by esterifying an acyl-group to the sn-2 position of the glycerol backbone. PA is then transferred to the inner mitochondrial membrane to continue cardiolipin synthesis. Fourth, magnesium-dependent phosphatidate cytidylyltransferase catalyzes the conversion of PA into CDP-diacylglycerol. Fifth, CDP-diacylglycerol--glycerol-3-phosphate 3-phosphatidyltransferase synthesizes phosphatidylglycerophosphate (PGP). Sixth, phosphatidylglycerophosphatase and protein-tyrosine phosphatase dephosphorylates PGP to form phosphatidylglycerol (PG). Last, cardiolipin synthase catalyzes the synthesis of cardiolipin by transferring a phosphatidyl group from a second CDP-diacylglycerol to PG. It requires a divalent metal cation cofactor. Newly synthesized cardiolipins undergo remodeling, a process carried out by the enzyme tafazzin. A mutated tafazzin gene disrupts this post-synthetic remodeling and causes Barth syndrome (BTHS), an X-linked human disease (PMID: 16973164). BTHS patients seem to lack acyl specificity and consequently, many potential cardiolipin species can exist (PMID: 16226238).

Reactions and transport
1. NADH + Dihydroxyacetone phosphate + Hydrogen Ion => NAD + Glycerol 3-phosphate; catalysed by Glycerol-3-phosphate dehydrogenase [NAD(+)], cytoplasmic (GPD1)
2. Isotridecanoyl-CoA + Glycerol 3-phosphate => Coenzyme A + LPA(i-13:0/0:0); catalysed by Glycerol-3-phosphate acyltransferase 1, mitochondrial (GPAM)
3. LPA(i-13:0/0:0) + Anteisoheneicosanoyl-CoA => Coenzyme A + PA(i-13:0/a-21:0); catalysed by 1-acyl-sn-glycerol-3-phosphate acyltransferase epsilon (AGPAT5)
4. Cytidine triphosphate + PA(i-13:0/a-21:0) => Pyrophosphate + CDP-DG(i-13:0/a-21:0); catalysed by Phosphatidate cytidylyltransferase 2 (CDS2); EC 2.7.7.41
5. CDP-DG(i-13:0/a-21:0) + Glycerol 3-phosphate => Cytidine monophosphate + PGP(i-13:0/a-21:0); catalysed by CDP-diacylglycerol--glycerol-3-phosphate 3-phosphatidyltransferase, mitochondrial (PGS1); EC 2.7.8.5
6. PGP(i-13:0/a-21:0) + Water => PG(i-13:0/a-21:0) + Phosphate; catalysed by Phosphatidylglycerophosphatase and protein-tyrosine phosphatase 1 (PTPMT1)
7. CDP-DG(i-18:0/a-13:0) + PG(i-13:0/a-21:0) => Cytidine monophosphate + CL(i-13:0/a-21:0/i-18:0/a-13:0); catalysed by Cardiolipin synthase (CRLS1)

Linked pathways
Glycolysis via Dihydroxyacetone phosphate

Proteins
Phosphatidate cytidylyltransferase 2 (CDS2, O95674); Cardiolipin synthase (CRLS1, Q9UJA2); CDP-diacylglycerol--glycerol-3-phosphate 3-phosphatidyltransferase, mitochondrial (PGS1, Q32NB8); Glycerol-3-phosphate acyltransferase 1, mitochondrial (GPAM, Q9HCL2); Glycerol-3-phosphate dehydrogenase [NAD(+)], cytoplasmic (GPD1, P21695); Phosphatidylglycerophosphatase and protein-tyrosine phosphatase 1 (PTPMT1, Q8WUK0); 1-acyl-sn-glycerol-3-phosphate acyltransferase epsilon (AGPAT5, Q9NUQ2)

Metabolites
Anteisoheneicosanoyl-CoA; CDP-DG(i-13:0/a-21:0); CDP-DG(i-18:0/a-13:0); CL(i-13:0/a-21:0/i-18:0/a-13:0); Coenzyme A; Cytidine monophosphate; Cytidine triphosphate; Dihydroxyacetone phosphate; Glycerol 3-phosphate; Hydrogen Ion; Isotridecanoyl-CoA; LPA(i-13:0/0:0); NAD; NADH; PA(i-13:0/a-21:0); PG(i-13:0/a-21:0); PGP(i-13:0/a-21:0); Phosphate; Pyrophosphate; Water

References
PMID 16678169, PMID 21173190, PMID 22409430, PMID 18238778, PMID 16460752, PMID 24549054, PMID 7772607, PMID 14702039, PMID 17974005